One subsystem of iPSC_DA (opencobra/cobratoolbox), a genome-scale metabolic model of Homo sapiens: 6 reactions and 6 genes.

- Oxygen + L-Cysteine -> 2 Proton + 3-Sulfino-L-Alanine in the cytosol. Cysteine Oxidase (EC 1.13.11.20), encoded by CDO1.
- Oxygen + 2 Proton + 2 3-Sulfino-L-Alanine -> 2 L-Cysteic Acid in the cytosol. Cysteinesulfinic Acid Oxidase, no gene assigned.
- Proton + L-Cysteic Acid -> Carbon Dioxide + Taurine in the cytosol. 3-Sulfoalanine Carboxy-Lyase (EC 4.1.1.15, 4.1.1.29), encoded by (CSAD) or (GAD1) or (GAD2) or (GAD1).
- Sodium [cytosol] + Taurine [cytosol] <-> Taurine [peroxisome] + Sodium [peroxisome]. Taurine Transport (Sodium Symport) (Cytosol to Peroxisome), encoded by SLC6A6.
- Oxygen + Cysteamine -> Proton + Hypotaurine in the cytosol. Cysteamine:Oxygen Oxidoreductase, encoded by ADO.
- Oxygen + 2 Hypotaurine -> 2 Taurine in the cytosol. Hypotaurine Oxidase, no gene assigned.

Subsystem: Taurine and hypotaurine metabolism